One subsystem of R_gnavus (DriesClose/Validation-PaRMMoSaHN), a genome-scale metabolic model of an organism or community that the file does not name: 14 reactions and 4 genes.

- H+ + CoA + Homocitrate ⇌ H2O + 2-Oxoglutarate + Acetyl-CoA in the cytosol. acetyl-CoA:2-oxoglutarate C-acetyltransferase (thioester-hydrolysing, carboxymethyl forming) (EC 2.3.3.14, 4.1.3.21), no gene assigned. MetaNetX MNXR106445.
- H2O + NAD + Saccharopine ⇌ H+ + NADH + 2-Oxoglutarate + L-Lysine in the cytosol. N6-(L-1,3-Dicarboxypropyl)-L-lysine:NAD+ oxidoreductase (L-lysine-forming) (EC 1.5.1.7), encoded by BPNJPA_14575. KEGG R00715; MetaNetX MNXR104237.
- 2-Oxoglutarate + L-2-Aminoadipate ⇌ L-Glutamate + 2-Oxoadipate in the cytosol. L-2-Aminoadipate:2-oxoglutarate aminotransferase (EC 2.6.1.39), encoded by BPNJPA_14310. KEGG R01939; MetaNetX MNXR95160.
- H2O + NADP + Saccharopine ⇌ H+ + L-Glutamate + NADPH + 2-Aminoadipate 6-semialdehyde in the cytosol. N6-(L-1,3-Dicarboxypropyl)-L-lysine:NADP+ oxidoreductase (EC 1.5.1.10), encoded by BPNJPA_14575. KEGG R02315; MetaNetX MNXR104236.
- NAD + Isocitrate → CO2 + NADH + 2-Oxoglutarate in the cytosol. Isocitrate:NAD+ oxidoreductase (decarboxylating) (EC 1.1.1.87, 1.1.1.286), encoded by BPNJPA_09135. KEGG R00709; MetaNetX MNXR100782.
- NAD + Homoisocitrate → CO2 + NADH + 2-Oxoadipate in the cytosol. (1R,2S)-1-hydroxybutane-1,2,4-tricarboxylate:NAD+ oxidoreductase (decarboxylating) (EC 1.1.1.87, 1.1.1.286), encoded by BPNJPA_09135. KEGG R01934; MetaNetX MNXR107239.
- Homocitrate ⇌ H2O + cis-Homoaconitate in the cytosol. 2-Hydroxybutane-1,2,4-tricarboxylate hydro-lyase (EC 4.2.1.114), encoded by BPNJPA_05040. MetaNetX MNXR108174.
- Homoisocitrate ⇌ H2O + cis-Homoaconitate in the cytosol. Homoisocitrate hydro-lyase (EC 4.2.1.36), encoded by BPNJPA_05040. KEGG R04371; MetaNetX MNXR100552.
- (R)-(homo)2citrate ⇌ H2O + cis-(homo)2aconitate in the cytosol. (R)-(homo)2citrate dehydratase (EC 4.2.1.114), encoded by BPNJPA_05040. KEGG R10392; MetaNetX MNXR104018.
- H2O + cis-(homo)2aconitate ⇌ (-)threo-iso(homo)2citrate in the cytosol. cis-(homo)2aconitate hydrolase (EC 4.2.1.114), encoded by BPNJPA_05040. KEGG R10393; MetaNetX MNXR96661.
- (R)-(homo)3citrate ⇌ H2O + cis-(homo)3aconitate in the cytosol. (R)-(homo)3citrate dehydratase (EC 4.2.1.114), encoded by BPNJPA_05040. KEGG R10395; MetaNetX MNXR104019.
- H2O + cis-(homo)3aconitate ⇌ (-)threo-iso(homo)3citrate in the cytosol. cis-(homo)3aconitate hydrolase (EC 4.2.1.114), encoded by BPNJPA_05040. MetaNetX MNXR96662.
- NAD + D-threo-Isocitric acid → CO2 + NADH + 2-Oxoglutarate in the cytosol. Isocitrate:NAD+ oxidoreductase (decarboxylating) (EC 1.1.1.87, 1.1.1.286), encoded by BPNJPA_09135.
- NAD + D-erythro-Isocitric acid → CO2 + NADH + 2-Oxoglutarate in the cytosol. Isocitrate:NAD+ oxidoreductase (decarboxylating) (EC 1.1.1.87, 1.1.1.286), encoded by BPNJPA_09135.

Genes: BPNJPA_09135, BPNJPA_14575, BPNJPA_14310, BPNJPA_05040

Subsystem: L-lysine biosynthesis IV